blankName (JBiaggi/GECKO): Transport, extracellular
Organism: Yarrowia lipolytica CLIB122
246 reactions.

- allantoate [extracellular] => allantoate [cytoplasm]. allantoate uniport, no gene assigned.
- allantoin [extracellular] => allantoin [cytoplasm]. allantoin uniport, no gene assigned.
- ammonium [extracellular] => ammonium [cytoplasm]. ammonia transport, no gene assigned.
- ammonium [cytoplasm] => ammonium [extracellular]. ammonia transport (reversible), no gene assigned.
- D-glucose [extracellular] => D-glucose [cytoplasm]. glucose transport, no gene assigned.
- glutathione [extracellular] => glutathione [cytoplasm]. glutathione transport, no gene assigned.
- isoamyl acetate [cytoplasm] => isoamyl acetate [extracellular]. isoamyl acetate transport, no gene assigned.
- sulphate [extracellular] => sulphate [cytoplasm]. sulfate uniport, no gene assigned.
- sulphite [cytoplasm] => sulphite [extracellular]. sulfite transport, no gene assigned.
- H2O [extracellular] => H2O [cytoplasm]. water diffusion, no gene assigned.
- H2O [cytoplasm] => H2O [extracellular]. water diffusion (reversible), no gene assigned.
- CO2 [cytoplasm] => CO2 [extracellular]. CO2 transport, no gene assigned.
- CO2 [extracellular] => CO2 [cytoplasm]. CO2 transport (reversible), no gene assigned.
- 2'-deoxyadenosine [extracellular] => 2'-deoxyadenosine [cytoplasm]. deoxyadenosine transport, no gene assigned.
- deoxycytidine [extracellular] => deoxycytidine [cytoplasm]. deoxycytidine transport, no gene assigned.
- 2'-deoxyguanosine [extracellular] => 2'-deoxyguanosine [cytoplasm]. deoxyguanosine transport, no gene assigned.
- 2'-deoxyinosine [extracellular] => 2'-deoxyinosine [cytoplasm]. deoxyinosine transport, no gene assigned.
- 2'-deoxyuridine [extracellular] => 2'-deoxyuridine [cytoplasm]. deoxyuridine transport, no gene assigned.
- guanosine [extracellular] => guanosine [cytoplasm]. guanosine transport, no gene assigned.
- inosine [extracellular] => inosine [cytoplasm]. inosine transport, no gene assigned.
- NMN [extracellular] => NMN [cytoplasm]. NMN transport, no gene assigned.
- oxygen [extracellular] => oxygen [cytoplasm]. O2 transport, no gene assigned.
- oxygen [cytoplasm] => oxygen [extracellular]. O2 transport (reversible), no gene assigned.
- glutathione disulfide [extracellular] => glutathione disulfide [cytoplasm]. oxidized glutathione uniport, no gene assigned.
- riboflavin [extracellular] => riboflavin [cytoplasm]. riboflavin transport, no gene assigned.
- D-ribose [extracellular] => D-ribose [cytoplasm]. ribose transporter, no gene assigned.
- thymidine [extracellular] => thymidine [cytoplasm]. thymidine transport, no gene assigned.
- xanthosine [extracellular] => xanthosine [cytoplasm]. xanthosine transport, no gene assigned.
- (R)-mevalonate [extracellular] => (R)-mevalonate [cytoplasm]. (R)-mevalonate transport, no gene assigned.
- (R)-mevalonate [cytoplasm] => (R)-mevalonate [extracellular]. (R)-mevalonate transport (reversible), no gene assigned.
- (R,R)-2,3-butanediol [cytoplasm] => (R,R)-2,3-butanediol [extracellular]. (R,R)-butanediol transport, no gene assigned.
- (R,R)-2,3-butanediol [extracellular] => (R,R)-2,3-butanediol [cytoplasm]. (R,R)-butanediol transport (reversible), no gene assigned.
- gamma-aminobutyrate [extracellular] + H+_p+1 [extracellular] => H+_p+1 [cytoplasm] + gamma-aminobutyrate [cytoplasm]. 4-aminobutyrate transport, no gene assigned.
- H+_p+1 [cytoplasm] + 8-amino-7-oxononanoate [cytoplasm] => 8-amino-7-oxononanoate [extracellular] + H+_p+1 [extracellular]. 8-Amino-7-oxononanoate transport (reversible), no gene assigned.
- 8-amino-7-oxononanoate [extracellular] + H+_p+1 [extracellular] => H+_p+1 [cytoplasm] + 8-amino-7-oxononanoate [cytoplasm]. 8-Amino-7-oxononanoate transport, no gene assigned.
- (R)-lactate [cytoplasm] + H+_p+1 [cytoplasm] => (R)-lactate [extracellular] + H+_p+1 [extracellular]. D-lactate transport (reversible), no gene assigned.
- (R)-lactate [extracellular] + H+_p+1 [extracellular] => (R)-lactate [cytoplasm] + H+_p+1 [cytoplasm]. D-lactate transport, no gene assigned.
- H+_p+1 [cytoplasm] + L-glycine [cytoplasm] => L-glycine [extracellular] + H+_p+1 [extracellular]. glycine transport (reversible), no gene assigned.
- L-glycine [extracellular] + H+_p+1 [extracellular] => H+_p+1 [cytoplasm] + L-glycine [cytoplasm]. glycine transport, no gene assigned.
- H+_p+1 [cytoplasm] + guanine [cytoplasm] => guanine [extracellular] + H+_p+1 [extracellular]. guanine transport (reversible), no gene assigned.
- guanine [extracellular] + H+_p+1 [extracellular] => H+_p+1 [cytoplasm] + guanine [cytoplasm]. guanine transport, no gene assigned.
- H+_p+1 [cytoplasm] + L-alanine [cytoplasm] => L-alanine [extracellular] + H+_p+1 [extracellular]. L-alanine transport (reversible), no gene assigned.
- L-alanine [extracellular] + H+_p+1 [extracellular] => H+_p+1 [cytoplasm] + L-alanine [cytoplasm]. L-alanine transport, no gene assigned.
- H+_p+1 [cytoplasm] + L-arginine [cytoplasm] => L-arginine [extracellular] + H+_p+1 [extracellular]. L-arganine transport (reversible), no gene assigned.
- L-arginine [extracellular] + H+_p+1 [extracellular] => H+_p+1 [cytoplasm] + L-arginine [cytoplasm]. L-arganine transport, no gene assigned.
- H+_p+1 [cytoplasm] + L-asparagine [cytoplasm] => L-asparagine [extracellular] + H+_p+1 [extracellular]. L-asparagine transport (reversible), no gene assigned.
- L-asparagine [extracellular] + H+_p+1 [extracellular] => H+_p+1 [cytoplasm] + L-asparagine [cytoplasm]. L-asparagine transport, no gene assigned.
- H+_p+1 [cytoplasm] + L-aspartate [cytoplasm] => L-aspartate [extracellular] + H+_p+1 [extracellular]. L-aspartate transport (reversible), no gene assigned.
- L-aspartate [extracellular] + H+_p+1 [extracellular] => H+_p+1 [cytoplasm] + L-aspartate [cytoplasm]. L-aspartate transport, no gene assigned.
- H+_p+1 [cytoplasm] + L-cysteine [cytoplasm] => L-cysteine [extracellular] + H+_p+1 [extracellular]. L-cystine transport (reversible), no gene assigned.
- L-cysteine [extracellular] + H+_p+1 [extracellular] => H+_p+1 [cytoplasm] + L-cysteine [cytoplasm]. L-cystine transport, no gene assigned.
- H+_p+1 [cytoplasm] + L-glutamate [cytoplasm] => L-glutamate [extracellular] + H+_p+1 [extracellular]. L-glutamate transport (reversible), no gene assigned.
- L-glutamate [extracellular] + H+_p+1 [extracellular] => H+_p+1 [cytoplasm] + L-glutamate [cytoplasm]. L-glutamate transport, no gene assigned.
- H+_p+1 [cytoplasm] + L-glutamine [cytoplasm] => L-glutamine [extracellular] + H+_p+1 [extracellular]. L-glutamine transport (reversible), no gene assigned.
- L-glutamine [extracellular] + H+_p+1 [extracellular] => H+_p+1 [cytoplasm] + L-glutamine [cytoplasm]. L-glutamine transport, no gene assigned.
- H+_p+1 [cytoplasm] + L-histidine [cytoplasm] => L-histidine [extracellular] + H+_p+1 [extracellular]. L-histidine transport (reversible), no gene assigned.
- L-histidine [extracellular] + H+_p+1 [extracellular] => H+_p+1 [cytoplasm] + L-histidine [cytoplasm]. L-histidine transport, no gene assigned.
- H+_p+1 [cytoplasm] + L-isoleucine [cytoplasm] => L-isoleucine [extracellular] + H+_p+1 [extracellular]. L-isoleucine transport (reversible), no gene assigned.
- L-isoleucine [extracellular] + H+_p+1 [extracellular] => H+_p+1 [cytoplasm] + L-isoleucine [cytoplasm]. L-isoleucine transport, no gene assigned.
- H+_p+1 [cytoplasm] + L-leucine [cytoplasm] => L-leucine [extracellular] + H+_p+1 [extracellular]. L-leucine transport (reversible), no gene assigned.
- L-leucine [extracellular] + H+_p+1 [extracellular] => H+_p+1 [cytoplasm] + L-leucine [cytoplasm]. L-leucine transport, no gene assigned.
- H+_p+1 [cytoplasm] + L-lysine [cytoplasm] => L-lysine [extracellular] + H+_p+1 [extracellular]. L-lysine transport (reversible), no gene assigned.
- L-lysine [extracellular] + H+_p+1 [extracellular] => H+_p+1 [cytoplasm] + L-lysine [cytoplasm]. L-lysine transport, no gene assigned.
- H+_p+1 [cytoplasm] + L-methionine [cytoplasm] => L-methionine [extracellular] + H+_p+1 [extracellular]. L-methionine transport (reversible), no gene assigned.
- L-methionine [extracellular] + H+_p+1 [extracellular] => H+_p+1 [cytoplasm] + L-methionine [cytoplasm]. L-methionine transport, no gene assigned.
- H+_p+1 [cytoplasm] + L-phenylalanine [cytoplasm] => L-phenylalanine [extracellular] + H+_p+1 [extracellular]. L-phenylalanine transport (reversible), no gene assigned.
- L-phenylalanine [extracellular] + H+_p+1 [extracellular] => H+_p+1 [cytoplasm] + L-phenylalanine [cytoplasm]. L-phenylalanine transport, no gene assigned.
- H+_p+1 [cytoplasm] + L-proline [cytoplasm] => L-proline [extracellular] + H+_p+1 [extracellular]. L-proline transport (reversible), no gene assigned.
- L-proline [extracellular] + H+_p+1 [extracellular] => H+_p+1 [cytoplasm] + L-proline [cytoplasm]. L-proline transport, no gene assigned.
- H+_p+1 [cytoplasm] + L-serine [cytoplasm] => L-serine [extracellular] + H+_p+1 [extracellular]. L-serine transport (reversible), no gene assigned.
- L-serine [extracellular] + H+_p+1 [extracellular] => H+_p+1 [cytoplasm] + L-serine [cytoplasm]. L-serine transport, no gene assigned.
- H+_p+1 [cytoplasm] + L-threonine [cytoplasm] => L-threonine [extracellular] + H+_p+1 [extracellular]. L-threonine transport (reversible), no gene assigned.
- L-threonine [extracellular] + H+_p+1 [extracellular] => H+_p+1 [cytoplasm] + L-threonine [cytoplasm]. L-threonine transport, no gene assigned.
- H+_p+1 [cytoplasm] + L-tryptophan [cytoplasm] => L-tryptophan [extracellular] + H+_p+1 [extracellular]. L-tryptophan transport (reversible), no gene assigned.
- L-tryptophan [extracellular] + H+_p+1 [extracellular] => H+_p+1 [cytoplasm] + L-tryptophan [cytoplasm]. L-tryptophan transport, no gene assigned.
- H+_p+1 [cytoplasm] + L-tyrosine [cytoplasm] => L-tyrosine [extracellular] + H+_p+1 [extracellular]. L-tyrosine transport (reversible), no gene assigned.
- L-tyrosine [extracellular] + H+_p+1 [extracellular] => H+_p+1 [cytoplasm] + L-tyrosine [cytoplasm]. L-tyrosine transport, no gene assigned.
- H+_p+1 [cytoplasm] + L-valine [cytoplasm] => L-valine [extracellular] + H+_p+1 [extracellular]. L-valine transport (reversible), no gene assigned.
- L-valine [extracellular] + H+_p+1 [extracellular] => H+_p+1 [cytoplasm] + L-valine [cytoplasm]. L-valine transport, no gene assigned.
- H+_p+1 [cytoplasm] + ornithine [cytoplasm] => ornithine [extracellular] + H+_p+1 [extracellular]. orntithine transport (reversible), no gene assigned.
- ornithine [extracellular] + H+_p+1 [extracellular] => H+_p+1 [cytoplasm] + ornithine [cytoplasm]. orntithine transport, no gene assigned.
- H+_p+1 [cytoplasm] + (R)-pantothenate [cytoplasm] => (R)-pantothenate [extracellular] + H+_p+1 [extracellular]. pantothenate transport (reversible), no gene assigned.
- (R)-pantothenate [extracellular] + H+_p+1 [extracellular] => H+_p+1 [cytoplasm] + (R)-pantothenate [cytoplasm]. pantothenate transport, no gene assigned.
- H+_p+1 [cytoplasm] + phosphate [cytoplasm] => phosphate [extracellular] + H+_p+1 [extracellular]. phosphate transport (reversible), no gene assigned.
- 5-aminolevulinate [extracellular] + H+_p+1 [extracellular] => H+_p+1 [cytoplasm] + 5-aminolevulinate [cytoplasm]. 5-aminolevulinate transport, no gene assigned.
- H+_p+1 [cytoplasm] + potassium_K.H [cytoplasm] => potassium_K.H [extracellular] + H+_p+1 [extracellular]. potassium transport (reversible), no gene assigned.
- potassium_K.H [extracellular] + H+_p+1 [extracellular] => H+_p+1 [cytoplasm] + potassium_K.H [cytoplasm]. potassium transport, no gene assigned.
- H+_p+1 [cytoplasm] + putrescine [extracellular] => H+_p+1 [extracellular] + putrescine [cytoplasm]. putrescine transport, no gene assigned.
- adenine [extracellular] + H+_p+1 [extracellular] => H+_p+1 [cytoplasm] + adenine [cytoplasm]. adenine transport, no gene assigned.
- H+_p+1 [cytoplasm] + pyruvate [cytoplasm] => pyruvate [extracellular] + H+_p+1 [extracellular]. pyruvate transport (reversible), no gene assigned.
- pyruvate [extracellular] + H+_p+1 [extracellular] => H+_p+1 [cytoplasm] + pyruvate [cytoplasm]. pyruvate transport, no gene assigned.
- H+_p+1 [cytoplasm] + sodium_Na.H [extracellular] => sodium_Na.H [cytoplasm] + H+_p+1 [extracellular]. sodium proton antiporter (reversible), no gene assigned.
- sodium_Na.H [cytoplasm] + H+_p+1 [extracellular] => H+_p+1 [cytoplasm] + sodium_Na.H [extracellular]. sodium proton antiporter, no gene assigned.
- H+_p+1 [cytoplasm] + spermidine [extracellular] => H+_p+1 [extracellular] + spermidine [cytoplasm]. spermidine transport, no gene assigned.
- adenosine [extracellular] + H+_p+1 [extracellular] => H+_p+1 [cytoplasm] + adenosine [cytoplasm]. adenosine transport, no gene assigned.
- H+_p+1 [cytoplasm] + spermine [extracellular] => H+_p+1 [extracellular] + spermine [cytoplasm]. spermine transport, no gene assigned.
- biotin [extracellular] + H+_p+1 [extracellular] => H+_p+1 [cytoplasm] + biotin [cytoplasm]. biotin uptake, no gene assigned.
- 2 H+_p+1 [cytoplasm] + urea [cytoplasm] => urea [extracellular] + 2 H+_p+1 [extracellular]. urea transport (reversible), no gene assigned.
- urea [extracellular] + 2 H+_p+1 [extracellular] => 2 H+_p+1 [cytoplasm] + urea [cytoplasm]. urea transport, no gene assigned.
- H+_p+1 [cytoplasm] => H+_p+1 [extracellular]. H+ diffusion (reversible), no gene assigned.
- choline [extracellular] + H+_p+1 [extracellular] => H+_p+1 [cytoplasm] + choline [cytoplasm]. choline transport, no gene assigned.
- H+_p+1 [cytoplasm] + trehalose [cytoplasm] => trehalose [extracellular] + H+_p+1 [extracellular]. trehalose transporter, no gene assigned.
- trehalose [extracellular] + H+_p+1 [extracellular] => H+_p+1 [cytoplasm] + trehalose [cytoplasm]. trehalose transporter (reversible), no gene assigned.
- cytidine [extracellular] + H+_p+1 [extracellular] => H+_p+1 [cytoplasm] + cytidine [cytoplasm]. cytidine transport, no gene assigned.
- cytosine [extracellular] + H+_p+1 [extracellular] => H+_p+1 [cytoplasm] + cytosine [cytoplasm]. cytosine transport, no gene assigned.
- H+_p+1 [extracellular] + D-fructose [extracellular] => H+_p+1 [cytoplasm] + D-fructose [cytoplasm]. D-fructose transport, no gene assigned.
- D-galactose [extracellular] + H+_p+1 [extracellular] => H+_p+1 [cytoplasm] + D-galactose [cytoplasm]. D-galactose transport, no gene assigned.
- D-mannose [extracellular] + H+_p+1 [extracellular] => H+_p+1 [cytoplasm] + D-mannose [cytoplasm]. D-mannose transport, no gene assigned.
- glycerol [extracellular] + H+_p+1 [extracellular] => H+_p+1 [cytoplasm] + glycerol [cytoplasm]. glycerol transport, no gene assigned.
- glycerol [cytoplasm] => glycerol [extracellular]. glycerol transport via channel, no gene assigned.
- myo-inositol [extracellular] + H+_p+1 [extracellular] => H+_p+1 [cytoplasm] + myo-inositol [cytoplasm]. inositol transport, no gene assigned.
- (S)-lactate [extracellular] + H+_p+1 [extracellular] => H+_p+1 [cytoplasm] + (S)-lactate [cytoplasm]. L-lactate transport, no gene assigned.
- phosphate [extracellular] + H+_p+1 [extracellular] => H+_p+1 [cytoplasm] + phosphate [cytoplasm]. phosphate transport, no gene assigned.
- H+_p+1 [extracellular] + putrescine [cytoplasm] => H+_p+1 [cytoplasm] + putrescine [extracellular]. putrescine transport (reversible), no gene assigned.
- S-adenosyl-L-methionine [extracellular] + H+_p+1 [extracellular] => H+_p+1 [cytoplasm] + S-adenosyl-L-methionine [cytoplasm]. S-adenosyl-L-methionine transport, no gene assigned.
- S-methyl-L-methionine [extracellular] + H+_p+1 [extracellular] => H+_p+1 [cytoplasm] + S-methyl-L-methionine [cytoplasm]. S-methylmethionine permease, no gene assigned.
- H+_p+1 [extracellular] + spermidine [cytoplasm] => H+_p+1 [cytoplasm] + spermidine [extracellular]. spermidine transport (reversible), no gene assigned.
- H+_p+1 [extracellular] + spermine [cytoplasm] => H+_p+1 [cytoplasm] + spermine [extracellular]. spermine transport (reversible), no gene assigned.
- H+_p+1 [extracellular] + thiamine [extracellular] => H+_p+1 [cytoplasm] + thiamine [cytoplasm]. thiamine transport, no gene assigned.
- uracil [extracellular] + H+_p+1 [extracellular] => H+_p+1 [cytoplasm] + uracil [cytoplasm]. uracil transport, no gene assigned.
- uridine [extracellular] + H+_p+1 [extracellular] => H+_p+1 [cytoplasm] + uridine [cytoplasm]. uridine transport, no gene assigned.
- H+_p+1 [extracellular] => H+_p+1 [cytoplasm]. H+ diffusion, no gene assigned.
- 5-formyltetrahydrofolic acid [extracellular] => 5-formyltetrahydrofolic acid [cytoplasm]. 5-formyltetrahydrofolic acid transport, no gene assigned.
- 5-formyltetrahydrofolic acid [cytoplasm] => 5-formyltetrahydrofolic acid [extracellular]. 5-formyltetrahydrofolic acid transport (reversible), no gene assigned.
- acetate [cytoplasm] => acetate [extracellular]. acetate transport, no gene assigned.
- acetate [extracellular] => acetate [cytoplasm]. acetate transport (reversible), no gene assigned.
- episterol [extracellular] => episterol [cytoplasm]. episterol transport, no gene assigned.
- episterol [cytoplasm] => episterol [extracellular]. episterol transport (reversible), no gene assigned.
- ergosterol [extracellular] => ergosterol [cytoplasm]. ergosterol transport, no gene assigned.
- ergosterol [cytoplasm] => ergosterol [extracellular]. ergosterol transport (reversible), no gene assigned.
- ethanolamine [extracellular] => ethanolamine [cytoplasm]. ethanolamine transport, no gene assigned.
- ethanolamine [cytoplasm] => ethanolamine [extracellular]. ethanolamine transport (reversible), no gene assigned.
- fecosterol [extracellular] => fecosterol [cytoplasm]. fecosterol transport, no gene assigned.
- fecosterol [cytoplasm] => fecosterol [extracellular]. fecosterol transport (reversible), no gene assigned.
- folate [extracellular] => folate [cytoplasm]. folic acid transport, no gene assigned.
- folate [cytoplasm] => folate [extracellular]. folic acid transport (reversible), no gene assigned.
- 1-(sn-glycero-3-phospho)-1D-myo-inositol [extracellular] => 1-(sn-glycero-3-phospho)-1D-myo-inositol [cytoplasm]. glycero-3-phospho-1-inositol transport, no gene assigned.
- 1-(sn-glycero-3-phospho)-1D-myo-inositol [cytoplasm] => 1-(sn-glycero-3-phospho)-1D-myo-inositol [extracellular]. glycero-3-phospho-1-inositol transport (reversible), no gene assigned.
- sn-glycero-3-phosphocholine [extracellular] => sn-glycero-3-phosphocholine [cytoplasm]. glycero-3-phosphocholine transport, no gene assigned.
- sn-glycero-3-phosphocholine [cytoplasm] => sn-glycero-3-phosphocholine [extracellular]. glycero-3-phosphocholine transport (reversible), no gene assigned.
- (R)-carnitine [extracellular] => (R)-carnitine [cytoplasm]. L-carnitine transport, no gene assigned.
- (R)-carnitine [cytoplasm] => (R)-carnitine [extracellular]. L-carnitine transport (reversible), no gene assigned.
- lanosterol [extracellular] => lanosterol [cytoplasm]. lanosterol transport, no gene assigned.
- lanosterol [cytoplasm] => lanosterol [extracellular]. lanosterol transport (reversible), no gene assigned.
- nicotinate [extracellular] => nicotinate [cytoplasm]. nicotinate transport, no gene assigned.
- nicotinate [cytoplasm] => nicotinate [extracellular]. nicotinate transport (reversible), no gene assigned.
- taurine [cytoplasm] => taurine [extracellular]. taurine transport, no gene assigned.
- taurine [extracellular] => taurine [cytoplasm]. taurine transport (reversible), no gene assigned.
- 2-isopropylmalate [cytoplasm] => 2-isopropylmalate [extracellular]. 2-isopropylmalate transport, no gene assigned.
- 2-isopropylmalate [extracellular] => 2-isopropylmalate [cytoplasm]. 2-isopropylmalate transport (reversible), no gene assigned.
- 2-oxoglutarate [extracellular] => 2-oxoglutarate [cytoplasm]. 2-oxoglutarate transport, no gene assigned.
- 2-oxoglutarate [cytoplasm] => 2-oxoglutarate [extracellular]. 2-oxoglutarate transport (reversible), no gene assigned.
- 2-oxoglutarate [extracellular] + (S)-malate [cytoplasm] => (S)-malate [extracellular] + 2-oxoglutarate [cytoplasm]. alpha-ketoglutarate/malate transporter (reversible), no gene assigned.
- (S)-malate [extracellular] + 2-oxoglutarate [cytoplasm] => 2-oxoglutarate [extracellular] + (S)-malate [cytoplasm]. alpha-ketoglutarate/malate transporter, no gene assigned.
- (S)-malate [cytoplasm] => (S)-malate [extracellular]. L-malate transport (reversible), no gene assigned.
- (S)-malate [extracellular] => (S)-malate [cytoplasm]. L-malate transport, no gene assigned.
- 4-aminobenzoate [cytoplasm] => 4-aminobenzoate [extracellular]. 4-aminobenzoate transport, no gene assigned.
- 4-aminobenzoate [extracellular] => 4-aminobenzoate [cytoplasm]. 4-aminobenzoate transport (reversible), no gene assigned.
- 7,8-diaminononanoate [extracellular] => 7,8-diaminononanoate [cytoplasm]. 7,8-diaminononanoate transport, no gene assigned.
- 7,8-diaminononanoate [cytoplasm] => 7,8-diaminononanoate [extracellular]. 7,8-diaminononanoate transport (reversible), no gene assigned.
- acetaldehyde [extracellular] => acetaldehyde [cytoplasm]. acetaldehyde transport, no gene assigned.
- acetaldehyde [cytoplasm] => acetaldehyde [extracellular]. acetaldehyde transport (reversible), no gene assigned.
- citrate [extracellular] => citrate [cytoplasm]. citrate transport, no gene assigned.
- citrate [cytoplasm] => citrate [extracellular]. citrate transport (reversible), no gene assigned.
- D-arabinose [extracellular] => D-arabinose [cytoplasm]. D-arabinose transport, no gene assigned.
- D-arabinose [cytoplasm] => D-arabinose [extracellular]. D-arabinose transport (reversible), no gene assigned.
- alpha-D-glucosamine 6-phosphate [extracellular] => alpha-D-glucosamine 6-phosphate [cytoplasm]. D-glucosamine 6-phosphate uniport, no gene assigned.
- alpha-D-glucosamine 6-phosphate [cytoplasm] => alpha-D-glucosamine 6-phosphate [extracellular]. D-glucosamine 6-phosphate uniport (reversible), no gene assigned.
- D-glucitol [extracellular] => D-glucitol [cytoplasm]. D-sorbitol transport, no gene assigned.
- D-glucitol [cytoplasm] => D-glucitol [extracellular]. D-sorbitol transport (reversible), no gene assigned.
- D-xylose [extracellular] => D-xylose [cytoplasm]. D-xylose transport, no gene assigned.
- D-xylose [cytoplasm] => D-xylose [extracellular]. D-xylose transport (reversible), no gene assigned.
- dTTP [extracellular] => dTTP [cytoplasm]. dTTP uniport, no gene assigned.
- dTTP [cytoplasm] => dTTP [extracellular]. dTTP uniport (reversible), no gene assigned.
- ethanol [cytoplasm] => ethanol [extracellular]. ethanol transport, no gene assigned.
- ethanol [extracellular] => ethanol [cytoplasm]. ethanol transport (reversible), no gene assigned.
- myristate [extracellular] => myristate [cytoplasm]. myristate (n-C14:0) transport, no gene assigned.
- myristate [cytoplasm] => myristate [extracellular]. myristate (n-C14:0) transport (reversible), no gene assigned.
- formate [extracellular] => formate [cytoplasm]. formate transport, no gene assigned.
- formate [cytoplasm] => formate [extracellular]. formate transport (reversible), no gene assigned.
- fumarate [extracellular] => fumarate [cytoplasm]. formate transport, no gene assigned.
- fumarate [cytoplasm] => fumarate [extracellular]. formate transport (reversible), no gene assigned.
- glycolaldehyde [extracellular] => glycolaldehyde [cytoplasm]. glycoaldehyde transport, no gene assigned.
- glycolaldehyde [cytoplasm] => glycolaldehyde [extracellular]. glycoaldehyde transport (reversible), no gene assigned.
- glyoxylate [cytoplasm] => glyoxylate [extracellular]. glyoxylate transport, no gene assigned.
- glyoxylate [extracellular] => glyoxylate [cytoplasm]. glyoxylate transport (reversible), no gene assigned.
- palmitate [extracellular] => palmitate [cytoplasm]. hexadecanoate (n-C16:0) transport, no gene assigned.
- palmitate [cytoplasm] => palmitate [extracellular]. hexadecanoate (n-C16:0) transport (reversible), no gene assigned.
- palmitoleate [extracellular] => palmitoleate [cytoplasm]. hexadecenoate (n-C16:1) transport, no gene assigned.
- palmitoleate [cytoplasm] => palmitoleate [extracellular]. hexadecenoate (n-C16:1) transport (reversible), no gene assigned.
- hypoxanthine [extracellular] => hypoxanthine [cytoplasm]. hypoxanthine transport, no gene assigned.
- hypoxanthine [cytoplasm] => hypoxanthine [extracellular]. hypoxanthine transport (reversible), no gene assigned.
- isoamylol [cytoplasm] => isoamylol [extracellular]. isoamyl alcohol transport, no gene assigned.
- isoamylol [extracellular] => isoamylol [cytoplasm]. isoamyl alcohol transport (reversible), no gene assigned.
- L-arabinitol [extracellular] => L-arabinitol [cytoplasm]. L-arabinitol transport, no gene assigned.
- L-arabinitol [cytoplasm] => L-arabinitol [extracellular]. L-arabinitol transport (reversible), no gene assigned.
- L-arabinose [extracellular] => L-arabinose [cytoplasm]. L-arabinoase transport, no gene assigned.
- L-arabinose [cytoplasm] => L-arabinose [extracellular]. L-arabinoase transport (reversible), no gene assigned.
- L-homoserine [extracellular] => L-homoserine [cytoplasm]. L-homoserine transport, no gene assigned.
- L-homoserine [cytoplasm] => L-homoserine [extracellular]. L-homoserine transport (reversible), no gene assigned.
- L-glucitol [extracellular] => L-glucitol [cytoplasm]. L-sorbitol transport, no gene assigned.
- L-glucitol [cytoplasm] => L-glucitol [extracellular]. L-sorbitol transport (reversible), no gene assigned.
- L-sorbose [extracellular] => L-sorbose [cytoplasm]. L-sorbose transport, no gene assigned.
- L-sorbose [cytoplasm] => L-sorbose [extracellular]. L-sorbose transport (reversible), no gene assigned.
- stearate [extracellular] => stearate [cytoplasm]. octadecanoate (n-C18:0) transport, no gene assigned.
- stearate [cytoplasm] => stearate [extracellular]. octadecanoate (n-C18:0) transport (reversible), no gene assigned.
- oxaloacetate [cytoplasm] => oxaloacetate [extracellular]. oxaloacetate transport, no gene assigned.
- oxaloacetate [extracellular] => oxaloacetate [cytoplasm]. oxaloacetate transport (reversible), no gene assigned.
- adenosine 3',5'-bismonophosphate [extracellular] => adenosine 3',5'-bismonophosphate [cytoplasm]. PAP uniport, no gene assigned.
- adenosine 3',5'-bismonophosphate [cytoplasm] => adenosine 3',5'-bismonophosphate [extracellular]. PAP uniport (reversible), no gene assigned.
- succinate [extracellular] => succinate [cytoplasm]. succinate transport, no gene assigned.
- succinate [cytoplasm] => succinate [extracellular]. succinate transport (reversible), no gene assigned.
- 9H-xanthine [extracellular] => 9H-xanthine [cytoplasm]. xanthine transport, no gene assigned.
- 9H-xanthine [cytoplasm] => 9H-xanthine [extracellular]. xanthine transport (reversible), no gene assigned.
- xylitol [extracellular] => xylitol [cytoplasm]. xylitol transport, no gene assigned.
- xylitol [cytoplasm] => xylitol [extracellular]. xylitol transport (reversible), no gene assigned.
- 14-demethyllanosterol [extracellular] => 14-demethyllanosterol [cytoplasm]. 14-demethyllanosterol transport, no gene assigned.
- 14-demethyllanosterol [cytoplasm] => 14-demethyllanosterol [extracellular]. 14-demethyllanosterol transport (reversible), no gene assigned.
- ergosta-5,7,22,24(28)-tetraen-3beta-ol [extracellular] => ergosta-5,7,22,24(28)-tetraen-3beta-ol [cytoplasm]. ergosta-5,7,22,24(28)-tetraen-3beta-ol transport, no gene assigned.
- ergosta-5,7,22,24(28)-tetraen-3beta-ol [cytoplasm] => ergosta-5,7,22,24(28)-tetraen-3beta-ol [extracellular]. ergosta-5,7,22,24(28)-tetraen-3beta-ol transport (reversible), no gene assigned.
- octanoate [extracellular] => octanoate [cytoplasm]. octanoate (n-C8:0) transport, no gene assigned.
- octanoate [cytoplasm] => octanoate [extracellular]. octanoate (n-C8:0) transport (reversible), no gene assigned.
- decanoate [extracellular] => decanoate [cytoplasm]. decanoate (n-C10:0) transport, no gene assigned.
- decanoate [cytoplasm] => decanoate [extracellular]. decanoate (n-C10:0) transport (reversible), no gene assigned.
- laurate [extracellular] => laurate [cytoplasm]. laurate (n-C12:0) transport, no gene assigned.
- laurate [cytoplasm] => laurate [extracellular]. laurate (n-C12:0) transport (reversible), no gene assigned.
- butyrate [extracellular] => butyrate [cytoplasm]. butyrate (n-C4:0) transport, no gene assigned.
- butyrate [cytoplasm] => butyrate [extracellular]. butyrate (n-C4:0) transport (reversible), no gene assigned.
- hexanoate [extracellular] => hexanoate [cytoplasm]. hexanoate (n-C6:0) transport, no gene assigned.
- hexanoate [cytoplasm] => hexanoate [extracellular]. hexanoate (n-C6:0) transport (reversible), no gene assigned.
- oleate [extracellular] => oleate [cytoplasm]. octadecenoate (n-C18:1) transport, no gene assigned.
- oleate [cytoplasm] => oleate [extracellular]. octadecenoate (n-C18:1) transport (reversible), no gene assigned.
- decane [extracellular] => decane [cytoplasm]. decane transport e--c, no gene assigned.
- decane [cytoplasm] => decane [extracellular]. decane transport e--c (reversible), no gene assigned.
- hexadecane [extracellular] => hexadecane [cytoplasm]. hexadecane transport e--c, no gene assigned.
- hexadecane [cytoplasm] => hexadecane [extracellular]. hexadecane transport e--c (reversible), no gene assigned.
- isocitrate [extracellular] => isocitrate [cytoplasm]. isocitrate transport, no gene assigned.
- isocitrate [cytoplasm] => isocitrate [extracellular]. isocitrate transport (reversible), no gene assigned.
- linoleate [extracellular] => linoleate [cytoplasm]. octadecenoate (n-C18:1) transport, no gene assigned.
- linoleate [cytoplasm] => linoleate [extracellular]. octadecenoate (n-C18:1) transport (reversible), no gene assigned.
- dodecane [extracellular] => dodecane [cytoplasm]. dodecane transport e--c, no gene assigned.
- dodecane [cytoplasm] => dodecane [extracellular]. dodecane transport e--c (reversible), no gene assigned.
- erythritol [cytoplasm] => erythritol [extracellular]. erythritol transport extracellular, no gene assigned.
- erythritol [extracellular] => erythritol [cytoplasm]. erythritol transport extracellular (reversible), no gene assigned.
- D-mannitol [cytoplasm] => D-mannitol [extracellular]. mannitol transport extracellular, no gene assigned.
- D-mannitol [extracellular] => D-mannitol [cytoplasm]. mannitol transport extracellular (reversible), no gene assigned.